Anthocyanin biosynthesis in Lacticaseibacillus rhamnosus
Subsystem of Lactobacillus rhamnosus strain 784_LRHA (Tjmoutinho/Lactobacillus), a genome-scale metabolic model of Lacticaseibacillus rhamnosus. It holds 6 reactions and 1 gene.
The model file names no subsystems; reactions are grouped by the subsystem or pathway that their identifiers have in BiGG, VMH, KEGG or MetaCyc, so a group may be only a fragment of its pathway.

1. hydroxycinnamoyl-CoA:anthocyanidin 3,5-diglucoside 5-O-glucoside-6'''-O-hydroxycinnamoyltransferase, EC 2.3.1.153
   4-Coumaroyl-CoA + Pelargonin ⇌ CoA + Pelargonidin 3-O-beta-D-glucoside 5-O-(6-coumaroyl-beta-D-glucoside)  (cytosol)
   Genes: 47715__SBML_DOTpSBML_DOT__peg_._1646

2. hydroxycinnamoyl-CoA:anthocyanidin 3,5-diglucoside 5-O-glucoside-6'''-O-hydroxycinnamoyltransferase, EC 2.3.1.153
   Caffeoyl-CoA + Cyanin ⇌ CoA + Cyanidin 3-glucoside 5-caffeoylglucoside  (cytosol)
   Genes: 47715__SBML_DOTpSBML_DOT__peg_._1646

3. hydroxycinnamoyl-CoA:anthocyanidin 3,5-diglucoside 5-O-glucoside-6'''-O-hydroxycinnamoyltransferase, EC 2.3.1.153
   Caffeoyl-CoA + Delphin ⇌ CoA + Delphinidin 3-glucoside 5-caffoyl-glucoside  (cytosol)
   Genes: 47715__SBML_DOTpSBML_DOT__peg_._1646

4. hydroxycinnamoyl-CoA:anthocyanidin 3,5-diglucoside 5-O-glucoside-6'''-O-hydroxycinnamoyltransferase, EC 2.3.1.153
   4-Coumaroyl-CoA + Delphin ⇌ CoA + Delphinidin 3-O-beta-D-glucoside 5-O-(6-coumaroyl-beta-D-glucoside)  (cytosol)
   Genes: 47715__SBML_DOTpSBML_DOT__peg_._1646

5. hydroxycinnamoyl-CoA:anthocyanidin 3,5-diglucoside 5-O-glucoside-6'''-O-hydroxycinnamoyltransferase, EC 2.3.1.153
   Caffeoyl-CoA + Pelargonin ⇌ CoA + Pelargonidin 3-glucoside 5-caffeoylglucoside  (cytosol)
   Genes: 47715__SBML_DOTpSBML_DOT__peg_._1646

6. hydroxycinnamoyl-CoA:anthocyanidin 3,5-diglucoside 5-O-glucoside-6'''-O-hydroxycinnamoyltransferase, EC 2.3.1.153
   4-Coumaroyl-CoA + Cyanin ⇌ CoA + Cyanidin 3-O-beta-D-glucoside 5-O-(6-coumaroyl-beta-D-glucoside)  (cytosol)
   Genes: 47715__SBML_DOTpSBML_DOT__peg_._1646